Fatty Acid Metabolism in Staphylococcus saprophyticus subsp saprophyticus ATCC 15305
Subsystem of EMBL GEMs Staphylococcus saprophyticus subsp saprophyticus ATCC 15305, a genome-scale metabolic model of Staphylococcus saprophyticus subsp saprophyticus ATCC 15305. It holds 6 reactions.
The model file names no subsystems; reactions are grouped by the subsystem or pathway that their identifiers have in BiGG, VMH, KEGG or MetaCyc, so a group may be only a fragment of its pathway.

reaction | equation | compartment | EC | gene rule | PMID
FAO1: Fatty acid oxidation (tetradecanoate) | ATP + 7 CoA + 6 FAD + 6 H2O + 6 NAD+ + Tetradecanoate (n-C14:0) -> 7 Acetyl-CoA + AMP + 6 FADH2 + 6 H+ + 6 NADH + Diphosphate | cytosol | - | - | -
FAO10 | ATP + 9 CoA + 7 FAD + 8 H2O + 8 NAD+ + Octadecenoate (n-C18:1) -> 9 Acetyl-CoA + AMP + 7 FADH2 + 8 H+ + 8 NADH + Diphosphate | cytosol | - | - | -
FAO11 | ATP + 8 CoA + 6 FAD + 7 H2O + Hexadecenoate (n-C16:1) + 7 NAD+ -> 8 Acetyl-CoA + AMP + 6 FADH2 + 7 H+ + 7 NADH + Diphosphate | cytosol | - | - | -
FAO2: Fatty acid oxidation (n-C16:0) | ATP + 8 CoA + 7 FAD + 7 H2O + Hexadecanoate (n-C16:0) + 7 NAD+ -> 8 Acetyl-CoA + AMP + 7 FADH2 + 7 H+ + 7 NADH + Diphosphate | cytosol | - | - | -
FAO3: Fatty acid oxidation (octadecanoate) | ATP + 9 CoA + 8 FAD + 8 H2O + 8 NAD+ + Octadecanoate (n-C18:0) -> 9 Acetyl-CoA + AMP + 8 FADH2 + 8 H+ + 8 NADH + Diphosphate | cytosol | - | - | -
FAS120: Fatty acid synthase  n C120 | Decanoate (n-C10:0) + 3 H+ + Malonyl-CoA + 2 NADPH -> CO2 + CoA + Dodecanoate (n-C12:0) + H2O + 2 NADP+ | cytosol | 2.3.1.85 | - | -